One subsystem of KBase model GCF_000203835.1, a genome-scale metabolic model of Streptomyces coelicolor A3(2): 5 reactions and 4 genes.
The model file names no subsystems; reactions are grouped by the subsystem or pathway that their identifiers have in BiGG, VMH, KEGG or MetaCyc, so a group may be only a fragment of its pathway.

1. L-gulono-1,4-lactone:oxygen 2-oxidoreductase, EC 1.1.3.8
   O2 + L-Gulonolactone -> H2O2 + L-xylo-Hexulonolactone  (cytosol)
   Genes: SCO1609

2. rxn00449, EC 1.1.3.8
   L-Ascorbate + H+ <-> L-xylo-Hexulonolactone  (cytosol)
   Genes: SCO1609

3. D-glucarate hydro-lyase, EC 4.2.1.40
   D-Glucarate -> H2O + 2-Dehydro-3-deoxy-D-glucarate  (cytosol)
   Genes: SCO7570

4. D-Glucarate hydro-lyase, EC 4.2.1.40
   D-Glucarate -> H2O + 5-Dehydro-4-deoxy-D-glucarate  (cytosol)
   Genes: SCO7570

5. 5-Dehydro-4-deoxy-D-glucarate hydro-lyase (decarboxylating), EC 4.2.1.41
   H+ + 5-Dehydro-4-deoxy-D-glucarate -> H2O + CO2 + 2,5-Dioxopentanoate  (cytosol)
   Genes: SCO2543 and SCO1895

Subsystem: Ascorbate and aldarate metabolism